Sulfoquinovose metabolism - Sinorhizobium meliloti AK83
KEGG pathway smk00566
Organism: Sinorhizobium meliloti AK83 (Prokaryotes > Bacteria > Alphaproteobacteria > Sinorhizobium)
Genes are placed on KEGG's reference pathway by orthology. The organism may not use every step.

Reactions
  UDP-glucose => UDP-6-sulfoquinovose. UDP-glucose + Sulfite <=> UDP-6-sulfoquinovose + H2O (R05775, EC 3.13.1.1). Catalysed by UDP-sulfoquinovose synthase: Sinme_2800.
  (2R)-3-Sulfolactate <=> 3-Sulfopyruvate. (2R)-3-Sulfolactate + NAD+ <=> 3-Sulfopyruvate + NADH + H+ (R07136, EC 1.1.1.37). Catalysed by malate dehydrogenase: Sinme_3109.
  Links (2R)-3-Sulfolactate and 3-Sulfopyruvate. (2R)-3-Sulfolactate + NADP+ <=> 3-Sulfopyruvate + NADPH + H+ (R07137, EC 1.1.1.338). Catalysed by (2R)-3-sulfolactate dehydrogenase (NADP+): Sinme_5990.
